One subsystem of AGORA 1.03 Bacillus atrophaeus ATCC 49822-1, a genome-scale metabolic model of Bacillus atrophaeus ATCC 49822-1: 17 reactions and 11 genes.

1. dCTP aminohydrolase (dUMP-forming)
   dCTP + 2 H2O => dUMP + Ammonium + Diphosphate  (cytosol)
   Genes: g.3133.peg.764

2. DCMP Deaminase, EC 3.5.4.12
   dCMP + H2O + H+ <=> dUMP + Ammonium  (cytosol)
   Genes: g.3133.peg.63

3. 5-Nucleotidase (dUMP), EC 3.1.3.5, 3.1.3.89
   dUMP + H2O => Deoxyuridine + phosphate  (cytosol)
   Genes: g.3133.peg.3473 or g.3133.peg.3113

4. Dihydropyrimidinase (5, 6-Dihydrouracil), EC 3.5.2.2
   5,6-dihydrouracil + H2O => N-carbamoyl-beta-alaninate + H+  (cytosol)
   Genes: g.3133.peg.2959

5. DUTP Diphosphatase, EC 3.6.1.-, 3.6.1.23, 3.6.1.9
   dUTP + H2O => dUMP + H+ + Diphosphate  (cytosol)
   Genes: g.3133.peg.3693 or g.3133.peg.596

6. 5-Nucleotidase (UMP), EC 3.1.3.5
   H2O + UMP => phosphate + Uridine  (cytosol)
   Genes: g.3133.peg.3113 or g.3133.peg.3473

7. Pyrimidine-Nucleoside Phosphorylase (Uracil), EC 2.4.2.2, 2.4.2.3
   phosphate + Uridine <=> alpha-D-Ribose 1-phosphate + uracil  (cytosol)
   Genes: g.3133.peg.817

8. pyrimidine nucleoside phosphorylase cytosine
   cytosine + alpha-D-Ribose 1-phosphate <=> Cytidine + phosphate  (cytosol)
   Genes: g.3133.peg.817

9. Cytidine Deaminase, EC 3.5.4.5
   Cytidine + H2O + H+ => Ammonium + Uridine  (cytosol)
   Genes: g.3133.peg.764 or g.3133.peg.145

10. 5-Nucleotidase (CMP), EC 3.1.3.5, 3.1.3.91
   CMP + H2O => Cytidine + phosphate  (cytosol)
   Genes: g.3133.peg.3113 or g.3133.peg.3473

11. 5-Nucleotidase (dTMP), EC 3.1.3.35, 3.1.3.5, 3.1.3.89
   dTMP + H2O => phosphate + Thymidine  (cytosol)
   Genes: g.3133.peg.3113 or g.3133.peg.3473

12. 5, 6-Dihydrouracil:NAD+ Oxidoreductase
   5,6-dihydrouracil + NAD+ => H+ + NADH + uracil  (cytosol)
   Genes: g.3133.peg.1518

13. 5, 6-Dihydrothymine:NAD+ Oxidoreductase, EC 1.3.1.1
   H+ + NADH + Thymine => 5,6-dihydrothymine + NAD+  (cytosol)
   Genes: g.3133.peg.1518

14. Dihydropyrimidinase (Dihydrothymine), EC 3.5.2.2
   5,6-dihydrothymine + H2O => 3-Ureidoisobutyrate + H+  (cytosol)
   Genes: g.3133.peg.2959

15. Deoxycytidine Deaminase, EC 3.5.4.5
   Deoxycytidine + H2O + H+ => Deoxyuridine + Ammonium  (cytosol)
   Genes: g.3133.peg.764 or g.3133.peg.145

16. 5-Nucleotidase (dCMP), EC 3.1.3.5, 3.1.3.89
   dCMP + H2O => Deoxycytidine + phosphate  (cytosol)
   Genes: g.3133.peg.3113 or g.3133.peg.3473

17. ATP:Deoxycitidine 5-Phosphotransferase
   ATP + Deoxycytidine => ADP + dCMP + H+  (cytosol)
   Genes: g.3133.peg.272

Genes: g.3133.peg.764, g.3133.peg.145, g.3133.peg.63, g.3133.peg.2959, g.3133.peg.3693, g.3133.peg.596, g.3133.peg.3473, g.3133.peg.3113, g.3133.peg.817, g.3133.peg.1518, g.3133.peg.272

Subsystem: Pyrimidine catabolism